One subsystem of Achromobacter xylosoxidans DC32_G1318 (cristalzucsd/Achromobacter_xylosoxidans), a genome-scale metabolic model of Achromobacter xylosoxidans: 3 reactions and 7 genes.
The model file names no subsystems; reactions are grouped by the subsystem or pathway that their identifiers have in BiGG, VMH, KEGG or MetaCyc, so a group may be only a fragment of its pathway.

reaction | equation | compartment | EC | gene rule | PMID
2-oxoisovalerate dehydrogenase (acylating; 4-methyl-2-oxopentaoate) | Nicotinamide adenine dinucleotide + 4-Methyl-2-oxopentanoate + Coenzyme A <-> Nicotinamide adenine dinucleotide - reduced + CO2 + Isovaleryl-CoA | cytoplasm | 1.2.1, 1.2.1.25 | fig|85698.284.peg.1931 and fig|85698.284.peg.1933 and fig|85698.284.peg.1930 and fig|85698.284.peg.1931 | -
Methylcrotonoyl-CoA carboxylase | ATP + Bicarbonate + 3-Methylbut-2-enoyl-CoA -> H+ + ADP + Phosphate + 3-Methylglutaconyl-CoA | cytoplasm | 6.4.1.4 | fig|85698.284.peg.5977 and fig|85698.284.peg.5976 | -
Methylglutaconyl-CoA hydratase | H2O + 3-Methylglutaconyl-CoA <-> Hydroxymethylglutaryl CoA | cytoplasm | 4.2.1.18 | fig|85698.284.peg.1773 or fig|85698.284.peg.1339 | -

Subsystem: Valine, leucine and isoleucine degradation